# Terpenoid backbone biosynthesis - Endosymbiont of Acanthamoeba sp. UWC8
KEGG pathway eaa00900
Organism: Endosymbiont of Acanthamoeba sp. UWC8 (Prokaryotes > Bacteria > Alphaproteobacteria > unclassified Holosporaceae)
Projected from a reference pathway through KEGG orthologs, so not all of it need apply to this organism.
Class: Metabolism > Metabolism of terpenoids and polyketides

Terpenoids, also known as isoprenoids, are a large class of natural products consisting of isoprene (C5) units. There are two biosynthetic pathways, the mevalonate pathway and the non-mevalonate pathway or the MEP/DOXP pathway, for the terpenoid building blocks: isopentenyl diphosphate (IPP) and dimethylallyl diphosphate (DMAPP). The action of prenyltransferases then generates higher-order building blocks: geranyl diphosphate (GPP), farsenyl diphosphate (FPP), and geranylgeranyl diphosphate (GGPP), which are the precursors of monoterpenoids (C10), sesquiterpenoids (C15), and diterpenoids (C20), respectively. Condensation of these building blocks gives rise to the precursors of sterols (C30) and carotenoids (C40). The MEP/DOXP pathway is absent in higher animals and fungi, but in green plants the MEP/DOXP and mevalonate pathways co-exist in separate cellular compartments. The MEP/DOXP pathway, operating in the plastids, is responsible for the formation of essential oil monoterpenes and linalyl acetate, some sesquiterpenes, diterpenes, and carotenoids and phytol. The mevalonate pathway, operating in the cytosol, gives rise to triterpenes, sterols, and most sesquiterpenes.

C5 isoprenoid biosynthesis, non-mevalonate pathway (module M00096, partly present)
1) D-Glyceraldehyde 3-phosphate + Pyruvate <=> 1-Deoxy-D-xylulose 5-phosphate. Pyruvate + D-Glyceraldehyde 3-phosphate <=> 1-Deoxy-D-xylulose 5-phosphate + CO2 (R05636, EC 2.2.1.7). Catalysed by 1-deoxy-D-xylulose-5-phosphate synthase: I862_00925.
2) 1-Deoxy-D-xylulose 5-phosphate => 2-C-Methyl-D-erythritol 4-phosphate. 2-C-Methyl-D-erythritol 4-phosphate + NADP+ <=> 1-Deoxy-D-xylulose 5-phosphate + NADPH + H+ (R05688, EC 1.1.1.267). Catalysed by 1-deoxy-D-xylulose-5-phosphate reductoisomerase: I862_00725.
3) 2-C-Methyl-D-erythritol 4-phosphate => 4-(Cytidine 5'-diphospho)-2-C-methyl-D-erythritol. 2-C-Methyl-D-erythritol 4-phosphate + CTP <=> 4-(Cytidine 5'-diphospho)-2-C-methyl-D-erythritol + Diphosphate (R05633, EC 2.7.7.60). Catalysed by 2-C-methyl-D-erythritol 4-phosphate cytidylyltransferase / 2-C-methyl-D-erythritol 2,4-cyclodiphosphate synthase: I862_05260.
4) 4-(Cytidine 5'-diphospho)-2-C-methyl-D-erythritol => 2-Phospho-4-(cytidine 5'-diphospho)-2-C-methyl-D-erythritol. 4-(Cytidine 5'-diphospho)-2-C-methyl-D-erythritol + ATP <=> 2-Phospho-4-(cytidine 5'-diphospho)-2-C-methyl-D-erythritol + ADP (R05634, EC 2.7.1.148). Catalysed by 4-diphosphocytidyl-2-C-methyl-D-erythritol kinase: I862_04155.
5) 2-Phospho-4-(cytidine 5'-diphospho)-2-C-methyl-D-erythritol => 2-C-Methyl-D-erythritol 2,4-cyclodiphosphate. 2-Phospho-4-(cytidine 5'-diphospho)-2-C-methyl-D-erythritol <=> 2-C-Methyl-D-erythritol 2,4-cyclodiphosphate + CMP (R05637, EC 4.6.1.12). Catalysed by 2-C-methyl-D-erythritol 4-phosphate cytidylyltransferase / 2-C-methyl-D-erythritol 2,4-cyclodiphosphate synthase: I862_05260.
6) 2-C-Methyl-D-erythritol 2,4-cyclodiphosphate => 1-Hydroxy-2-methyl-2-butenyl 4-diphosphate. 2-C-Methyl-D-erythritol 2,4-cyclodiphosphate + 2 Reduced ferredoxin <=> 1-Hydroxy-2-methyl-2-butenyl 4-diphosphate + H2O + 2 Oxidized ferredoxin (R08689, EC 1.17.7.1). Catalysed by (E)-4-hydroxy-3-methylbut-2-enyl-diphosphate synthase: ispG (I862_04840). Alternatively: 1-Hydroxy-2-methyl-2-butenyl 4-diphosphate + H2O + Oxidized flavodoxin <=> 2-C-Methyl-D-erythritol 2,4-cyclodiphosphate + Reduced flavodoxin (R10859, EC 1.17.7.3). Catalysed by (E)-4-hydroxy-3-methylbut-2-enyl-diphosphate synthase: ispG.
7) 1-Hydroxy-2-methyl-2-butenyl 4-diphosphate => Isopentenyl diphosphate. 1-Hydroxy-2-methyl-2-butenyl 4-diphosphate + 2 Reduced ferredoxin + 2 H+ <=> Isopentenyl diphosphate + 2 Oxidized ferredoxin + H2O (R05884, EC 1.17.7.4). Catalysed by 4-hydroxy-3-methylbut-2-en-1-yl diphosphate reductase: I862_06325.
8) Isopentenyl diphosphate <=> Dimethylallyl diphosphate. Reaction R01123. No gene is listed for this step.

C10-C20 isoprenoid biosynthesis, bacteria (module M00364, partly present)
1) Dimethylallyl diphosphate + Isopentenyl diphosphate => Geranyl diphosphate. Dimethylallyl diphosphate + Isopentenyl diphosphate <=> Diphosphate + Geranyl diphosphate (R01658, EC 2.5.1.1). Catalysed by farnesyl diphosphate synthase: I862_03960.
2) Geranyl diphosphate + Isopentenyl diphosphate => trans,trans-Farnesyl diphosphate. Geranyl diphosphate + Isopentenyl diphosphate <=> Diphosphate + trans,trans-Farnesyl diphosphate (R02003, EC 2.5.1.10). Catalysed by farnesyl diphosphate synthase: I862_03960.
3) trans,trans-Farnesyl diphosphate + Isopentenyl diphosphate => Geranylgeranyl diphosphate. Reaction R02061. No gene is listed for this step.

Further reactions
* Acetyl-CoA <=> Acetoacetyl-CoA. 2 Acetyl-CoA <=> CoA + Acetoacetyl-CoA (R00238, EC 2.3.1.9). Catalysed by acetyl-CoA C-acetyltransferase: I862_06985.
* 1-Hydroxy-2-methyl-2-butenyl 4-diphosphate => Dimethylallyl diphosphate. Dimethylallyl diphosphate + 2 Oxidized ferredoxin + H2O <=> 1-Hydroxy-2-methyl-2-butenyl 4-diphosphate + 2 Reduced ferredoxin + 2 H+ (R08210, EC 1.17.7.4). Catalysed by 4-hydroxy-3-methylbut-2-en-1-yl diphosphate reductase: I862_06325.
* trans,trans-Farnesyl diphosphate => di-trans,poly-cis-Undecaprenyl diphosphate. trans,trans-Farnesyl diphosphate + 8 Isopentenyl diphosphate <=> di-trans,poly-cis-Undecaprenyl diphosphate + 8 Diphosphate (R06447, EC 2.5.1.31). Catalysed by undecaprenyl diphosphate synthase: I862_00740.
* trans,trans-Farnesyl diphosphate => all-trans-Octaprenyl diphosphate. trans,trans-Farnesyl diphosphate + 5 Isopentenyl diphosphate <=> all-trans-Octaprenyl diphosphate + 5 Diphosphate (R09248, EC 2.5.1.90). Catalysed by octaprenyl-diphosphate synthase: I862_06245.
